Reactions with no subsystem in Enterococcus faecium HF50215
Subsystem of AGORA2 Enterococcus faecium HF50215, a genome-scale metabolic model of Enterococcus faecium HF50215, version 2.01. It holds 6 reactions and 7 genes.

1. ATP synthase (four protons for one ATP), EC 3.6.3.14
   ADP [cytosol] + 4 H+ [extracellular space] + phosphate [cytosol] => ATP [cytosol] + H2O [cytosol] + 3 H+ [cytosol]
   Genes: SSG_RS07470 and unknown gene and SSG_RS07475 and unknown gene and SSG_RS07465 and unknown gene and SSG_RS07480 and SSG_RS07485 and unknown gene

2. frdo, EC 1.18.1.2
   Reduced ferredoxin + NADP+ => Oxidized ferredoxin + H+ + NADPH  (cytosol)

3. NADH dehydrogenase (menaquinone-8 & 0 protons), EC 1.6.5.3
   H+ + Menaquinone 8 + NADH => Menaquinol 8 + NAD+  (cytosol)
   Genes: SSG_RS06020 or SSG_RS14915

4. NADH dehydrogenase (ubiquinone-8 ), EC 1.6.5.3
   H+ + NADH + Ubiquinone-8 => NAD+ + Ubiquinol-8  (cytosol)
   Genes: SSG_RS14915 or SSG_RS06020

5. NADH dehydrogenase (demethylmenaquinone-8 & 0 protons), EC 1.6.5.3
   2-Demethylmenaquinone 8 + H+ + NADH => 2-Demethylmenaquinol 8 + NAD+  (cytosol)
   Genes: SSG_RS06020 or SSG_RS14915

6. bio1
   0.0079397 10-Formyltetrahydrofolate + 0.0079397 2-Demethylmenaquinone 8 + 0.0079397 5-Methyltetrahydrofolate + 0.0079397 acyl carrier protein + 0.0018061 Peptidoglycan polymer (n subunits) + 0.0079397 Adenosylcobalamin + 0.0018061 Anteisoheptadecanoyllipoteichoic acid (n=24), linked, unsubstituted + 0.0018061 Anteisoheptadecanoyllipoteichoic acid (n=24), linked, N-acetyl-D-glucosamine + 0.0018061 Anteisoheptadecanoyllipoteichoic acid (n=24), linked, D-alanine substituted + 0.0018061 Anteisoheptadecanoyllipoteichoic acid (n=24), linked, glucose substituted + 0.26756 L-alanine + 0.0079397 S-Adenosyl-L-methionine + 0.1934 L-arginine + 0.14833 L-asparagine + 0.14833 L-aspartate + 41.2914 ATP + 0.0079397 calcium(2+) + 0.0079397 Chloride + 0.0085871 cardiolipin (tetraoctadecanoyl, n-C18:0) + 0.0085871 cardiolipin (14-methyl-hexadecanoyl, anteiso-C17) + 0.0085871 cardiolipin (15-methyl-hexadecanoyl, iso-C17) + 0.0079397 CoA + 0.0079397 Co2+ + 0.026124 CTP + 0.0079397 Cu2+ + 0.056954 L-cysteine + 0.016475 dATP + 0.010401 dCTP + 0.010401 dGTP + DNA replication + 0.016475 dTTP + 0.0079397 FAD + 0.0079397 Fe2+ + 0.0079397 Fe3+ + 0.261 L-glutamine + 0.261 L-glutamate + 0.40933 Glycine + 0.0018061 glycerol teichoic acid (n=45), linked, unsubstituted + 0.0018061 glycerol teichoic acid (n=45), linked, D-ala substituted + 0.0018061 glycerol teichoic acid (n=45), linked, glucose substituted + 0.0079397 Reduced glutathione + 0.042403 GTP + 41.257 H+ + 0.081948 L-histidine + 0.0018061 Isoheptadecanoyllipoteichoic acid (n=24), linked, unsubstituted + 0.0018061 Isoheptadecanoyllipoteichoic acid (n=24), linked, N-acetyl-D-glucosamine + 0.0018061 Isoheptadecanoyllipoteichoic acid (n=24), linked, D-alanine substituted + 0.0018061 Isoheptadecanoyllipoteichoic acid (n=24), linked, glucose substituted + 0.27043 L-isoleucine + 0.0079397 potassium + 0.34746 L-leucine + 0.3237 L-lysine + 0.1135 L-methionine + 0.0079397 magnesium + 0.0079397 Mn2+ + 0.0079397 Menaquinone 8 + 0.0079397 NAD+ + 0.0079397 NADP+ + 0.0085871 phosphatidylethanolamine (dioctadecanoyl, n-C18:0) + 0.0085871 Phosphatidylethanolamine (14-methyl-hexadecanoyl, anteiso-C17) + 0.0085871 Phosphatidylethanolamine (15-methyl-hexadecanoyl, iso-C17) + 0.0085871 Phosphatidylglycerol (dioctadecanoyl, n-C18:0) + 0.0085871 Phosphatidylglycerol (14-methyl-hexadecanoyl, anteiso-C17) + 0.0085871 Phosphatidylglycerol (15-methyl-hexadecanoyl, iso-C17) + 0.17619 L-phenylalanine + 0.0079397 Protoheme + 0.16103 L-proline + Protein biosynthesis + 0.0079397 Putrescine + 0.0079397 Pyridoxal 5-phosphate + 0.0079397 Ubiquinone-8 + 0.0079397 Riboflavin + RNA transcription + 0.21675 L-serine + 0.0079397 Siroheme + 0.0079397 sulfate + 0.0079397 Spermidine + 0.0018061 Stearoyllipoteichoic acid (n=24), linked, unsubstituted + 0.0018061 Stearoyllipoteichoic acid (n=24), linked, N-acetyl-D-glucosamine + 0.0018061 Stearoyllipoteichoic acid (n=24), linked, D-alanine substituted + 0.0018061 Stearoyllipoteichoic acid (n=24), linked, glucose substituted + 0.0018061 minor teichoic acid (acetylgalactosamine glucose phosphate, n=30) + 0.0079397 5,6,7,8-Tetrahydrofolate + 0.0079397 Thiamine diphosphate + 0.18684 L-threonine + 0.054496 L-tryptophan + 0.11104 L-tyrosine + 0.0018061 Undecaprenyl diphosphate + 0.028225 UTP + 0.30772 L-valine + 0.0079397 Zinc => 0.0072242 Peptidoglycan polymer (n-1 subunits) + 41.257 ADP + 0.0079397 apoprotein + Produced biomass + 0.0079397 Cobinamide + 0.0079397 5,6-Dimethylbenzimidazole + 45.354 H2O + 41.2491 phosphate + 0.1849 Diphosphate  (cytosol)

Genes: SSG_RS07470, SSG_RS07475, SSG_RS07465, SSG_RS07480, SSG_RS07485, SSG_RS06020, SSG_RS14915